Thiamine metabolism in Francisella tularensis subsp. holarctica (strain FTNF002-00 / FTA)
Subsystem of Path2Models BMID000000141737, a genome-scale metabolic model of Francisella tularensis subsp. holarctica (strain FTNF002-00 / FTA). It holds 5 reactions and 4 genes.
The model assigns no subsystems; reactions are grouped by the KEGG pathway of their KEGG reaction, so a group may be only a fragment of its pathway. Arrows are two-way because the pipeline did not curate directions.

- Thiamin triphosphate + ADP <-> ATP + Thiamine diphosphate in the intracellular. ATP:thiamine-diphosphate phosphotransferase (EC 2.7.4.15, 2.7.6.2), encoded by FTA_1562.
- H(+) + AMP + Thiamine diphosphate <-> ATP + Thiamine in the intracellular. ATP:thiamine diphosphotransferase (EC 2.7.6.2), encoded by FTA_1562.
- Thiamin triphosphate + H2O <-> H(+) + Thiamine diphosphate + phosphate in the intracellular. Thiamin-triphosphate phosphohydrolase (EC 3.6.1.28), encoded by FTA_1562.
- L-cysteine zwitterion + [Enzyme]-cysteine <-> L-alanine zwitterion + [Enzyme]-S-sulfanylcysteine in the intracellular. L-cysteine:[ThiI] sulfurtransferase (EC 2.8.1.7), encoded by FTA_0758 or FTA_1408.
- H(+) + pyruvate + D-glyceraldehyde 3-phosphate <-> CO(2) + 1-deoxy-D-xylulose 5-phosphate(2-) in the intracellular. 1-Deoxy-D-xylulose-5-phosphate pyruvate-lyase (carboxylating) (EC 2.2.1.7), encoded by FTA_1131.

Genes: FTA_1562, FTA_0758, FTA_1408, FTA_1131